KBase model GCF_000021925.1: Nitrogen metabolism
Organism: Desulfitobacterium hafniense DCB-2
6 reactions and 11 genes.
The model file names no subsystems; reactions are grouped by the subsystem or pathway that their identifiers have in BiGG, VMH, KEGG or MetaCyc, so a group may be only a fragment of its pathway.

1. nitrous-oxide:NAD+ oxidoreductase, EC 1.7.1.14
   NADH + H+ + 2 NO <-> H2O + NAD + Nitrous oxide  (cytosol)
   Genes: DHAF_RS11185 or DHAF_RS11180
   KEGG R02492

2. carbonate hydro-lyase (carbon-dioxide-forming), EC 4.2.1.1
   H+ + H2CO3 <-> H2O + CO2  (cytosol)
   Genes: DHAF_RS13350
   KEGG R00132

3. ammonia:ferricytochrome-c oxidoreductase, EC 1.7.2.2
   2 H2O + NH3 + 6 Cytochrome c3+ <-> 8 H+ + Nitrite + 6 Cytochrome c2+  (cytosol)
   Genes: DHAF_RS21135 and DHAF_RS18100
   KEGG R05712

4. ammonium-hydroxide:NADP+ oxidoreductase, EC 1.6.6.-, 1.7.1.15, 1.7.1.4
   3 NADH + 5 H+ + Nitrite -> 2 H2O + 3 NAD + NH3  (cytosol)
   Genes: DHAF_RS15725 or (DHAF_RS04440 and DHAF_RS15720)

5. Nitrite reductase (NAD(P)H), EC 1.7.1.4
   3 NADPH + 5 H+ + Nitrite -> 2 H2O + 3 NADP + NH3  (cytosol)
   Genes: DHAF_RS15725 or (DHAF_RS04440 and DHAF_RS15720)

6. reduced ferredoxin:dinitrogen oxidoreductase (ATP-hydrolysing), EC 1.18.6.1
   16 H2O + 16 ATP + N2 + 8 Reducedferredoxin <-> 16 ADP + 16 Phosphate + 2 NH3 + 6 H+ + 8 Oxidizedferredoxin + H2  (cytosol)
   Genes: DHAF_RS05260 or DHAF_RS05265 or DHAF_RS05255
   KEGG R05185

Genes: DHAF_RS11185, DHAF_RS11180, DHAF_RS15725, DHAF_RS04440, DHAF_RS15720, DHAF_RS13350, DHAF_RS21135, DHAF_RS18100, DHAF_RS05260, DHAF_RS05265, DHAF_RS05255